Pathway: Caprolactam degradation - Pseudomonas aeruginosa PA1R
KEGG pathway paer00930
Organism: Pseudomonas aeruginosa PA1R (Prokaryotes > Bacteria > other Gammaproteobacteria > Pseudomonas)
Derived from the reference map by orthology, which does not show that the pathway is active here.
Class: Metabolism > Xenobiotics biodegradation and metabolism

Reactions
- Adipyl-CoA => 5-Carboxy-2-pentenoyl-CoA. Adipyl-CoA + FAD <=> 5-Carboxy-2-pentenoyl-CoA + FADH2 (R06943, EC 1.3.99.-). Catalysed by acyl-CoA dehydrogenase: PA1R_gp5212.
- 5-Carboxy-2-pentenoyl-CoA => (3S)-3-Hydroxyadipyl-CoA. 5-Carboxy-2-pentenoyl-CoA + H2O <=> (3S)-3-Hydroxyadipyl-CoA (R06942, EC 4.2.1.17). Catalysed by enoyl-CoA hydratase: PA1R_gp1410, PA1R_gp5210; 3-hydroxyacyl-CoA dehydrogenase / enoyl-CoA hydratase / 3-hydroxybutyryl-CoA epimerase: PA1R_gp5315; 3-hydroxyacyl-CoA dehydrogenase / enoyl-CoA hydratase / 3-hydroxybutyryl-CoA epimerase / enoyl-CoA isomerase: PA1R_gp0847.
- (3S)-3-Hydroxyadipyl-CoA => 3-Oxoadipyl-CoA. (3S)-3-Hydroxyadipyl-CoA + NAD+ <=> 3-Oxoadipyl-CoA + NADH + H+ (R06941, EC 1.1.1.35). Catalysed by 3-hydroxyacyl-CoA dehydrogenase / enoyl-CoA hydratase / 3-hydroxybutyryl-CoA epimerase: PA1R_gp5315; 3-hydroxyacyl-CoA dehydrogenase / enoyl-CoA hydratase / 3-hydroxybutyryl-CoA epimerase / enoyl-CoA isomerase: PA1R_gp0847.
- Cyclohexane => Cyclohexanol. Cyclohexane + Oxygen + NADH + H+ <=> Cyclohexanol + NAD+ + H2O (R06945, EC 1.14.15.3). Catalysed by alkane 1-monooxygenase: PA1R_gp0371, PA1R_gp5107.
